Ubiquinone and other terpenoid-quinone biosynthesis in an organism or community that the file does not name
Subsystem of model_iRV930 (hongzhonglu/AlphaGEM), a genome-scale metabolic model of an organism or community that the file does not name. It holds 11 reactions and 8 genes.

1. Chorismate=>4-Hydroxybenzoate+Pyruvate (R01302_C25__cyto), EC 4.1.3.40
   Chorismate → Pyruvate + 4-Hydroxybenzoate  (CYTOPLASM)

2. L-Tyrosine+2-Oxoglutarate<=>3-(4-Hydroxyphenyl)pyruvate+L-Glutamate (R00734_C25__cyto), EC 2.6.1.5, 2.6.1.57, 2.6.1.9
   2-Oxoglutarate + L-Tyrosine ⇌ 3-(4-Hydroxyphenyl)pyruvate + L-Glutamate  (CYTOPLASM)
   Genes: HIS5 or ARO8 or ARO9

3. 3-(4-Hydroxyphenyl)pyruvate+Oxygen<=>Homogentisate+CO2 (R02521_C25__cyto), EC 1.13.11.27
   3-(4-Hydroxyphenyl)pyruvate + Oxygen ⇌ Homogentisate + CO2  (CYTOPLASM)
   Genes: CAALFM_C206350CA

4. all-trans-Hexaprenyldiphosphate+4-Hydroxybenzoate<=>3-Hexaprenyl-4-hydroxybenzoate+Diphosphate (R05616_C24__mito), EC 2.5.1.39
   4-Hydroxybenzoate + all-trans-Hexaprenyl diphosphate ⇌ Diphosphate + 3-Hexaprenyl-4-hydroxybenzoate  (mitochondrial)
   Genes: COQ2

5. 3-Hexaprenyl-4-hydroxybenzoate+Oxygen<=>3-Hexaprenyl-4,5-dihydroxybenzoate (R06865_C24__mito)
   Oxygen + 2 H+ + 3-Hexaprenyl-4-hydroxybenzoate ⇌ H2O + 3-Hexaprenyl-4,5-dihydroxybenzoate  (mitochondrial)

6. S-Adenosyl-L-methionine+3-Hexaprenyl-4,5-dihydroxybenzoate<=>S-Adenosyl-L-homocysteine+3-Hexaprenyl-4-hydroxy-5-methoxybenzoate+H+ (R04711_C24__mito), EC 2.1.1.114
   3-Hexaprenyl-4,5-dihydroxybenzoate + S-Adenosyl-L-methionine ⇌ S-Adenosyl-L-homocysteine + 3-Hexaprenyl-4-hydroxy-5-methoxybenzoate  (mitochondrial)
   Genes: COQ3

7. 2-Hexaprenyl-6-methoxy-1,4-benzoquinone+S-Adenosyl-L-methionine<=>2-Hexaprenyl-3-methyl-6-methoxy-1,4-benzoquinone+S-Adenosyl-L-homocysteine (R04983_C24__mito), EC 2.1.1.201
   S-Adenosyl-L-methionine + 2-Hexaprenyl-6-methoxy-1,4-benzoquinone ⇌ S-Adenosyl-L-homocysteine + 2-Hexaprenyl-3-methyl-6-methoxy-1,4-benzoquinone  (mitochondrial)
   Genes: COQ5

8. 2-Hexaprenyl-3-methyl-5-hydroxy-6-methoxy-1,4-benzoquinone+S-Adenosyl-L-methionine<=>Ubiquinone-6+S-Adenosyl-L-homocysteine (R02175_C24__mito), EC 2.1.1.64
   2-Hexaprenyl-3-methyl-5-hydroxy-6-methoxy-1,4-benzoquinone + S-Adenosyl-L-methionine ⇌ S-Adenosyl-L-homocysteine + Ubiquinone-6  (mitochondrial)
   Genes: COQ3

9. 2-Hexaprenyl-3-methyl-6-methoxy-1,4-benzoquinone+Reducedacceptor+Oxygen<=>2-Hexaprenyl-3-methyl-5-hydroxy-6-methoxy-1,4-benzoquinone+Acceptor+H2O (R04984_C24__mito), EC 1.14.99.60
   Oxygen + 2-Hexaprenyl-3-methyl-6-methoxy-1,4-benzoquinone + 2 H+ ⇌ 2-Hexaprenyl-3-methyl-5-hydroxy-6-methoxy-1,4-benzoquinone + H2O  (mitochondrial)
   Genes: COQ7

10. 3-Hexaprenyl-4-hydroxy-5-methoxybenzoate<=>2-Hexaprenyl-6-methoxyphenol+CO2 (R06866_C24__mito)
   3-Hexaprenyl-4-hydroxy-5-methoxybenzoate ⇌ 2-Hexaprenyl-6-methoxyphenol + CO2  (mitochondrial)

11. 2-Hexaprenyl-6-methoxyphenol+Oxygen<=>2-Hexaprenyl-6-methoxy-1,4-benzoquinone+H2O (R04982_C24__mito)
   2-Hexaprenyl-6-methoxyphenol + Oxygen ⇌ H2O + 2-Hexaprenyl-6-methoxy-1,4-benzoquinone  (mitochondrial)

Genes: COQ7, COQ5, HIS5, ARO8, ARO9, COQ2, CAALFM_C206350CA, COQ3